# Butanoate metabolism - Mycobacterium sp. MOTT36Y
KEGG pathway mmm00650
Organism: Mycobacterium sp. MOTT36Y (Prokaryotes > Bacteria > Actinomycetota > Mycobacterium)
Derived from the reference map by orthology, which does not show that the pathway is active here.
Class: Metabolism > Carbohydrate metabolism

## GABA (gamma-Aminobutyrate) shunt (module M00027, complete in this genome)
Step 1: L-Glutamate => 4-Aminobutanoate. L-Glutamate <=> 4-Aminobutanoate + CO2 (R00261, EC 4.1.1.15). Catalysed by glutamate decarboxylase: W7S_21285.
Step 2: 4-Aminobutanoate <=> Succinate semialdehyde. 4-Aminobutanoate + 2-Oxoglutarate <=> Succinate semialdehyde + L-Glutamate (R01648, EC 2.6.1.19). Catalysed by 4-aminobutyrate aminotransferase / (S)-3-amino-2-methylpropionate transaminase / 5-aminovalerate transaminase: W7S_16555.
Step 3: Succinate semialdehyde => Succinate. Succinate semialdehyde + NAD+ + H2O <=> Succinate + NADH + H+ (R00713, EC 1.2.1.16). Catalysed by succinate-semialdehyde dehydrogenase / glutarate-semialdehyde dehydrogenase: gabD2 (W7S_14070), gabD1 (W7S_24290). Alternatively: Succinate semialdehyde + NADP+ + H2O <=> Succinate + NADPH + H+ (R00714, EC 1.2.1.16, 1.2.1.79). Catalysed by succinate-semialdehyde dehydrogenase / glutarate-semialdehyde dehydrogenase: gabD2, gabD1.

## Ketone body biosynthesis, acetyl-CoA => acetoacetate/3-hydroxybutyrate/acetone (module M00088, partly present)
Step 1: Acetyl-CoA <=> Acetoacetyl-CoA. 2 Acetyl-CoA <=> CoA + Acetoacetyl-CoA (R00238, EC 2.3.1.9). Catalysed by acetyl-CoA C-acetyltransferase: W7S_02505, W7S_02570, W7S_02675, W7S_04175, W7S_04470, W7S_04675, W7S_05400, W7S_06730, W7S_06860, W7S_06980, W7S_08275, W7S_08285, W7S_08680, W7S_10965, W7S_13015, W7S_13740, W7S_18865, W7S_24175.
Step 2: Acetoacetyl-CoA + Acetyl-CoA => (S)-3-Hydroxy-3-methylglutaryl-CoA. (S)-3-Hydroxy-3-methylglutaryl-CoA + CoA <=> Acetyl-CoA + H2O + Acetoacetyl-CoA (R01978, EC 2.3.3.10). Catalysed by hydroxymethylglutaryl-CoA synthase: W7S_08280.
Step 3: (S)-3-Hydroxy-3-methylglutaryl-CoA => Acetoacetate + Acetyl-CoA. (S)-3-Hydroxy-3-methylglutaryl-CoA <=> Acetyl-CoA + Acetoacetate (R01360, EC 4.1.3.4). Catalysed by hydroxymethylglutaryl-CoA lyase: W7S_08070, W7S_19385.
Step 4: Acetoacetate <=> (R)-3-Hydroxybutanoate. Reaction R01361. No gene is listed for this step.
Step 5: From the product of step 3: Acetoacetate => Acetone. Reaction R01366. No gene is listed for this step.

## Further reactions
- Acetoacetate <=> Acetoacetyl-CoA. Succinyl-CoA + Acetoacetate <=> Succinate + Acetoacetyl-CoA (R00410, EC 2.8.3.5). Catalysed by 3-oxoacid CoA-transferase: W7S_23570.
- Succinate <=> Fumarate. Quinone + Succinate <=> Hydroquinone + Fumarate (R02164, EC 1.3.5.1). Catalysed by succinate dehydrogenase flavoprotein subunit: sdhA (W7S_20785), sdhA (W7S_24145); succinate dehydrogenase iron-sulfur subunit: W7S_09215, sdhB (W7S_20790), W7S_24150; succinate dehydrogenase cytochrome b subunit: W7S_20775; succinate dehydrogenase membrane anchor subunit: W7S_20780.
- Pyruvate => (S)-2-Acetolactate. (S)-2-Acetolactate + CO2 <=> 2 Pyruvate (R00226, EC 2.2.1.6). Catalysed by acetolactate synthase I/II/III large subunit: W7S_02730, W7S_18135, W7S_18365, W7S_21555, W7S_24285, W7S_25195; acetolactate synthase I/III small subunit: ilvH (W7S_18360).
- (R)-Acetoin <=> (R,R)-Butane-2,3-diol. (R,R)-Butane-2,3-diol + NAD+ <=> (R)-Acetoin + NADH + H+ (R02946, EC 1.1.1.4). Catalysed by (R,R)-butanediol dehydrogenase / meso-butanediol dehydrogenase / diacetyl reductase: W7S_08865.
- Diacetyl => (R)-Acetoin. (R)-Acetoin + NAD+ <=> Diacetyl + NADH + H+ (R02855, EC 1.1.1.303). Catalysed by (R,R)-butanediol dehydrogenase / meso-butanediol dehydrogenase / diacetyl reductase: W7S_08865.
- Pyruvate => Acetyl-CoA. 2 Reduced ferredoxin + Acetyl-CoA + CO2 + 2 H+ <=> 2 Oxidized ferredoxin + Pyruvate + CoA (R01196, EC 1.2.7.11). Catalysed by 2-oxoglutarate/2-oxoacid ferredoxin oxidoreductase subunit alpha: W7S_07555; 2-oxoglutarate/2-oxoacid ferredoxin oxidoreductase subunit beta: W7S_07560.
- Butanal => Butanoyl-CoA. Butanal + CoA + NAD+ <=> Butanoyl-CoA + NADH + H+ (R01172, EC 1.2.1.10). Catalysed by acetaldehyde dehydrogenase: W7S_02625.
- Crotonoyl-CoA <=> (S)-3-Hydroxybutanoyl-CoA. (S)-3-Hydroxybutanoyl-CoA <=> Crotonoyl-CoA + H2O (R03026, EC 4.2.1.17). Catalysed by enoyl-CoA hydratase: W7S_05385, W7S_07400, W7S_15625, W7S_18680; 3-hydroxyacyl-CoA dehydrogenase / enoyl-CoA hydratase / 3-hydroxybutyryl-CoA epimerase: W7S_04180.
- (S)-3-Hydroxybutanoyl-CoA <=> Acetoacetyl-CoA. (S)-3-Hydroxybutanoyl-CoA + NAD+ <=> Acetoacetyl-CoA + NADH + H+ (R01975, EC 1.1.1.35). Catalysed by 3-hydroxyacyl-CoA dehydrogenase / enoyl-CoA hydratase / 3-hydroxybutyryl-CoA epimerase: W7S_04180.
- (S)-3-Hydroxybutanoyl-CoA <=> Acetoacetyl-CoA. (S)-3-Hydroxybutanoyl-CoA + NADP+ <=> Acetoacetyl-CoA + NADPH + H+ (R01976, EC 1.1.1.157). Catalysed by 3-hydroxybutyryl-CoA dehydrogenase: W7S_22990.
- (S)-3-Hydroxybutanoyl-CoA <=> (R)-3-Hydroxybutanoyl-CoA (R03276, EC 5.1.2.3). Catalysed by 3-hydroxyacyl-CoA dehydrogenase / enoyl-CoA hydratase / 3-hydroxybutyryl-CoA epimerase: W7S_04180.
- meso-2,3-Butanediol <=> (S)-Acetoin. meso-2,3-Butanediol + NAD+ <=> (S)-Acetoin + NADH + H+ (R10504, EC 1.1.1.-). Catalysed by (R,R)-butanediol dehydrogenase / meso-butanediol dehydrogenase / diacetyl reductase: W7S_08865.

## Modules complete in this genome
- GABA (gamma-Aminobutyrate) shunt (M00027)
